Propanoate metabolism in an organism or community that the file does not name
Subsystem of Sporosarcina_sp_MAG_01_testmultiplegenomes (TheMEMOLab/SalmonMicrobialGenomeAtlas_SMGA), a genome-scale metabolic model of an organism or community that the file does not name. It holds 6 reactions and 13 genes.

1. Acetoacetyl Coenzyme A:Acetate Coa-Transferase, EC 6.2.1.16
   Acetoacetate + ATP + CoA => Acetoacetyl-CoA + AMP + Diphosphate  (cytosol)
   Genes: Sporosarcina_sp._MAG_01__testmultiplegenomes.RAST.CDS.2170 or Sporosarcina_sp._MAG_01__testmultiplegenomes.RAST.CDS.810 or Sporosarcina_sp._MAG_01__testmultiplegenomes.RAST.CDS.495 or Sporosarcina_sp._MAG_01__testmultiplegenomes.RAST.CDS.1551 or Sporosarcina_sp._MAG_01__testmultiplegenomes.RAST.CDS.1449 or Sporosarcina_sp._MAG_01__testmultiplegenomes.RAST.CDS.484

2. methylisocitrate lyase, EC 4.1.3.30
   (2S,3R)-3-hydroxybutane-1,2,3-tricarboxylate <=> Pyruvate + Succinate  (cytosol)
   Genes: Sporosarcina_sp._MAG_01__testmultiplegenomes.RAST.CDS.970

3. Methylmalonyl-CoA mutase
   Succinyl-CoA <=> (R)-methylmalonyl-CoA(5-)  (cytosol)
   Genes: (Sporosarcina_sp._MAG_01__testmultiplegenomes.RAST.CDS.1113 or Sporosarcina_sp._MAG_01__testmultiplegenomes.RAST.CDS.2713) or Sporosarcina_sp._MAG_01__testmultiplegenomes.RAST.CDS.1112

4. methylmalonyl-CoA epimerase, EC 5.1.99.1
   (R)-methylmalonyl-CoA(5-) <=> (S)-methylmalonyl-CoA(5-)  (cytosol)
   Genes: Sporosarcina_sp._MAG_01__testmultiplegenomes.RAST.CDS.1108

5. Propionyl-CoA carboxylase, EC 6.4.1.3
   ATP + Bicarbonate + Propanoyl-CoA => ADP + H+ + (S)-methylmalonyl-CoA(5-) + phosphate  (cytosol)
   Genes: Sporosarcina_sp._MAG_01__testmultiplegenomes.RAST.CDS.1107

6. Phosphate acetyltransferase, EC 2.3.1.222, 2.3.1.8
   phosphate + Propanoyl-CoA => CoA + Propanoyl phosphate  (cytosol)
   Genes: Sporosarcina_sp._MAG_01__testmultiplegenomes.RAST.CDS.201